KBase model GCF_000196275.1, a genome-scale metabolic model of Deinococcus geothermalis DSM 11300: subsystems with one or two reactions
The model file names no subsystems; reactions are grouped by the subsystem or pathway that their identifiers have in BiGG, VMH, KEGG or MetaCyc, so a group may be only a fragment of its pathway.

Biosynthesis of siderophore group nonribosomal peptides
- H2O + Isochorismate -> Pyruvate + 2,3-Dihydroxy-2,3-dihydrobenzoate in the cytosol. Isochorismate pyruvate-hydrolase (EC 3.3.2.1), encoded by DGEO_RS03905.

S-adenosyl-L-methionine cycle I
- S-Ribosylhomocysteine -> Homocysteine + 4-5-dihydroxy-2-3-pentanedione in the cytosol. S-ribosylhomocysteine lyase (EC 4.4.1.21), encoded by DGEO_RS14075.

glycerol-3-phosphate to cytochrome bo oxidase electron transfer
- Glycerol-3-phosphate + Ubiquinone-8 -> Glycerone-phosphate + Ubiquinol-8 in the cytosol. sn-glycerol 3-phosphate:ubiquinone-8 oxidoreductase (EC 1.1.5.3, 1.1.99.5), encoded by DGEO_RS02365.
- Glycerol-3-phosphate + 2-Demethylmenaquinone 8 -> Glycerone-phosphate + 2-Demethylmenaquinol 8 in the cytosol. anaerobic glycerol-3-phosphate dehydrogenase (EC 1.1.5.3, 1.1.99.5), encoded by DGEO_RS02365.

(aminomethyl)phosphonate degradation
- H2O + PPi -> 2 Phosphate + H+ in the cytosol. diphosphate phosphohydrolase (EC 3.6.1.1), encoded by DGEO_RS04305 or DGEO_RS07580.

Cysteine Metabolism
- H2S2O3 + O-Acetyl-L-serine + trdrd -> Acetate + H+ + Sulfite + L-Cysteine + trdox in the cytosol. O3-acetyl-L-serine:thiosulfate 2-amino-2-carboxyethyltransferase (reducing, L-cysteine-forming) (EC 2.5.1.47, 2.5.1.49), encoded by DGEO_RS11020.

Taurine and hypotaurine metabolism
- ATP + Acetate <-> ADP + Acetylphosphate in the cytosol. ATP:acetate phosphotransferase (EC 2.7.2.1, 2.7.2.15), encoded by DGEO_RS02845.
- Phosphate + Acetyl-CoA <-> CoA + Acetylphosphate in the cytosol. acetyl-CoA:phosphate acetyltransferase (EC 2.3.1.8), encoded by DGEO_RS02840.

Transport, Vacuolar
- H2O [cytosol] -> H2O [extracellular space]. H2Ot5, no gene assigned.
- L-Glutamate [extracellular space] + H+ [extracellular space] <-> L-Glutamate [cytosol] + H+ [cytosol]. GLUt2, encoded by DGEO_RS13160.

Inositol phosphate metabolism
- H2O + Inositol 1-phosphate -> Phosphate + L-Inositol in the cytosol. 1D-myo-Inositol 1-phosphate phosphohydrolase (EC 3.1.3.25), encoded by DGEO_RS06685.
- H2O + Inositol 4-phosphate -> Phosphate + L-Inositol in the cytosol. 1D-myo-Inositol 4-phosphate phosphohydrolase (EC 3.1.3.25), encoded by DGEO_RS06685.

Purine and Pyrimidine Biosynthesis
- S-Dihydroorotate + Menaquinone 8 -> Orotate + Menaquinol 8 in the cytosol. dihydroorotic acid (menaquinone-8) (EC 1.3.3.1), encoded by DGEO_RS05175.

Transport, extracellular
- Ca2+ [cytosol] + H+ [extracellular space] <-> Ca2+ [extracellular space] + H+ [cytosol]. calcium transport in/out via proton antiporter (EC 2.A.19.-.-), encoded by DGEO_RS00255.

Cyanoamino acid metabolism
- L-Glutamate + L-3-Cyanoalanine <-> H2O + gamma-Glutamyl-beta-cyanoalanine in the cytosol. (5-Glutamyl)-peptide:amino-acid 5-glutamyltransferase (EC 2.3.2.2), encoded by DGEO_RS08390.

glycerol degradation I
- Glycerol [cytosol] <-> Glycerol [extracellular space]. glycerol transport in/out via diffusion reversible, encoded by DGEO_RS02355.

catechol degradation to beta-ketoadipate
- Muconolactone <-> H+ + cis,cis-Muconate in the cytosol. 2,5-Dihydro-5-oxofuran-2-acetate lyase (decyclizing) (EC 5.5.1.1), encoded by DGEO_RS11135.

Teichoic acid biosynthesis
- Isopentenyldiphosphate + all-trans-Hexaprenyl diphosphate -> PPi + H+ + all-trans-Heptaprenyl diphosphate in the cytosol. trans-hexaprenyltranstransferase (EC 2.5.1.-, 2.5.1.30), encoded by DGEO_RS05150.

superpathway of phospholipid biosynthesis I (bacteria)
- Glycerol-3-phosphate + strcoa -> CoA + 1-octadecanoyl-sn-glycerol 3-phosphate in the cytosol. acyl-CoA:sn-glycerol-3-phosphate 1-O-acyltransferase (EC 2.3.1.15), encoded by DGEO_RS11930 and DGEO_RS11685.

Carbon fixation in photosynthetic organisms
- Sedoheptulose 1,7-bisphosphate <-> Glycerone-phosphate + D-Erythrose4-phosphate in the cytosol. Sedoheptulose 1,7-bisphosphate D-glyceraldehyde-3-phosphate-lyase (EC 4.1.2.-, 4.1.2.13), encoded by DGEO_RS13215.
- D-fructose-6-phosphate + Glyceraldehyde3-phosphate <-> D-Xylulose5-phosphate + D-Erythrose4-phosphate in the cytosol. D-Fructose 6-phosphate:D-glyceraldehyde-3-phosphate glycolaldehyde transferase (EC 2.2.1.1), encoded by DGEO_RS14250.

Peptidoglycan Metabolism
- ATP + NH3 + Undecaprenyl-diphospho-N-acetylmuramoyl-(N-acetylglucosamine)-L-alanyl-D-glutamyl-L-lysyl-D-alanyl-D-alanine -> ADP + Phosphate + H+ + Undecaprenyl-diphospho-N-acetylmuramoyl-(N-acetylglucosamine)-L-alanyl-D-glutaminyl-L-lysyl-D-alanyl-D-alanine in the cytosol. Undecaprenyl-diphospho-N-acetylmuramoyl-(N-acetylglucosamine)- (EC 6.3.1.2), encoded by DGEO_RS08705.

Sulfur metabolism
- APS + trdrd -> AMP + H+ + Sulfite + trdox in the cytosol. AMP,sulfite:thioredoxin-disulfide oxidoreductase(adenosine-5'-phosphosulfate-forming) (EC 1.8.4.10), encoded by DGEO_RS09740.
- 3-phosphoadenylylsulfate + trdrd -> Adenosine 3-5-bisphosphate + H+ + Sulfite + trdox in the cytosol. adenosine 3',5'-bisphosphate,sulfite:oxidized-thioredoxin oxidoreductase (3'-phosphoadenosine-5'-phosphosulfate -forming) (EC 1.8.4.8), encoded by DGEO_RS09740.

Threonine and Lysine Metabolism
- NAD + Homoisocitrate <-> NADH + H+ + Oxaloglutarate in the cytosol. (1R,2S)-1-hydroxybutane-1,2,4-tricarboxylate:NAD+ oxidoreductase (decarboxylating) (EC 1.1.1.155, 1.1.1.87), encoded by DGEO_RS10000.
- NADPH + NH3 + 2 H+ + tetrahydrodipicolinate -> NADP + meso-2,6-Diaminopimelate in the cytosol. diaminopimelate dehydrogenase, no gene assigned.

superoxide radicals degradation
- 2 H+ + 2 O2- -> O2 + H2O2 in the cytosol. Superoxide:superoxide oxidoreductase (EC 1.15.1.1), encoded by DGEO_RS06855.

superpathway of chorismate metabolism
- H2O + GTP -> Formate + H+ + 7,8-Dihydroneopterin 3'-triphosphate in the cytosol. GTP 7,8-8,9-dihydrolase (EC 3.5.4.16), encoded by DGEO_RS03635.
- 1-4-Dihydroxy-2-naphthoate + Farnesylfarnesylgeraniol -> CO2 + PPi + 2-Demethylmenaquinol 8 in the cytosol. 1,4-dihydroxy-2-naphthoate octaprenyltransferase (EC 2.5.1.74), no gene assigned.

Citric Acid Cycle
- Fumarate + Menaquinol 8 <-> Succinate + Menaquinone 8 in the cytosol. fumarate reductase (EC 1.3.99.1), encoded by DGEO_RS07145 or DGEO_RS07150 or (DGEO_RS07140 and DGEO_RS07145).
- Fumarate + 2-Demethylmenaquinol 8 <-> Succinate + 2-Demethylmenaquinone 8 in the cytosol. fumarate reductase (EC 1.3.99.1), encoded by DGEO_RS07145 or DGEO_RS07150 or (DGEO_RS07140 and DGEO_RS07145).

Oxidoreduction of electron transfer metabolites
- NADH [cytosol] + 4.5 H+ [cytosol] + Ubiquinone-8 [cytosol] <-> NAD [cytosol] + 3.5 H+ [extracellular space] + Ubiquinol-8 [cytosol]. NADH dehydrogenase (ubiquinone-8 & 3.5 protons) (EC 1.6.5.3), encoded by DGEO_RS06215 or (DGEO_RS07295 and DGEO_RS07315 and DGEO_RS07285 and DGEO_RS07320 and DGEO_RS07290 and DGEO_RS07305 and DGEO_RS07310 and DGEO_RS07260 and DGEO_RS07265 and DGEO_RS07280 and DGEO_RS07275 and DGEO_RS07300 and DGEO_RS07270 and DGEO_RS07255).

rubber biosynthesis
- Isopentenyldiphosphate + Farnesyldiphosphate -> PPi + H+ + trans,trans,cis-Geranylgeranyl diphosphate in the cytosol. Farnesyl diphosphate:Isopentenyl diphosphate farnesyl cistransferase (EC 2.5.1.-), encoded by DGEO_RS02685.

Lipids
- NADH + H+ + (2E)-Hexadecenoyl-CoA -> NAD + Palmitoyl-CoA in the cytosol. acyl-CoA dehydrogenase (hexadecanoyl-CoA), encoded by DGEO_RS06395 and DGEO_RS04800 and DGEO_RS06770.

Glutathione metabolism
- H2O + GSH <-> L-Glutamate + Cys-Gly in the cytosol. glutathione gamma-glutamylaminopeptidase (EC 2.3.2.2, 3.4.19.13), encoded by DGEO_RS08390.
- H2O + Cys-Gly <-> Glycine + L-Cysteine in the cytosol. L-cysteinylglycine dipeptidase (EC 3.4.11.1, 3.4.11.2, 3.4.11.23), encoded by (DGEO_RS12350 and DGEO_RS09100) or (DGEO_RS14025 and DGEO_RS08130).

heterolactic fermentation
- NAD + 6-Phospho-D-gluconate <-> NADH + CO2 + D-Ribulose5-phosphate in the cytosol. rxn11040 (EC 1.1.1.343, 1.1.1.44), encoded by DGEO_RS12640.

Biotin metabolism
- S-Adenosyl-L-methionine + 8-Amino-7-oxononanoate <-> 7-8-Diaminononanoate + S-Adenosyl-4-methylthio-2-oxobutanoate in the cytosol. S-Adenosyl-L-methionine:8-amino-7-oxononanoate aminotransferase (EC 2.6.1.62), encoded by DGEO_RS08570.

adenosylcobalamin biosynthesis II (aerobic)
- S-Adenosyl-L-methionine + UroporphyrinogenIII <-> S-Adenosyl-homocysteine + H+ + Precorrin 1 in the cytosol. S-adenosyl-L-methionine:uroporphyrinogen-III C-methyltransferase (EC 2.1.1.107), encoded by DGEO_RS13455.
- S-Adenosyl-L-methionine + Precorrin 1 <-> S-Adenosyl-homocysteine + Precorrin 2 in the cytosol. S-adenosyl-L-methionine:precorrin-1 C-methyltransferase (EC 2.1.1.107), encoded by DGEO_RS13455.

D-Alanine metabolism
- L-Alanine <-> D-Alanine in the cytosol. alanine racemase (EC 5.1.1.1), encoded by DGEO_RS09595.
- ATP + 2 D-Alanine -> ADP + Phosphate + H+ + Ala-Ala in the cytosol. D-AlanineD-Alanine ligase (ADP-forming) (EC 6.3.2.4), no gene assigned.

Butanoate metabolism
- ATP + CoA + Acetoacetate -> PPi + AMP + H+ + Acetoacetyl-CoA in the cytosol. Acetoacetate:CoA ligase (AMP-forming) (EC 6.2.1.16), encoded by DGEO_RS02375 and DGEO_RS08045.
- ATP + Butyrate <-> ADP + Butanoylphosphate in the cytosol. ATP:butanoate 1-phosphotransferase (EC 2.7.2.7), encoded by DGEO_RS09615.

aerobic respiration I (cytochrome c)
- NADH + H+ + Ubiquinone-8 -> NAD + Ubiquinol-8 in the cytosol. dihydronicotinamide adenine dinucleotide-coenzyme Q reductase (EC 1.6.5.2, 1.6.5.3, 1.6.5.9), encoded by DGEO_RS12520 and DGEO_RS06270.
- Succinate + Ubiquinone-8 <-> Fumarate + Ubiquinol-8 in the cytosol. fumarate reductase complex (i.e. FRD, involved in anaerobic respiration, repressed in aerobic respiration) (EC 1.3.5.1, 1.3.99.1), encoded by DGEO_RS07145 or DGEO_RS07150 or (DGEO_RS07140 and DGEO_RS07145).

Ascorbate and aldarate metabolism
- 5-Dehydro-4-deoxy-D-glucarate <-> Pyruvate + Tartronate semialdehyde in the cytosol. 5-Dehydro-4-deoxy-D-glucarate tartronate-semialdehyde-lyase (EC 4.1.2.20), encoded by DGEO_RS00285.
- Pyruvate + Tartronate semialdehyde <-> 2-Dehydro-3-deoxy-D-glucarate in the cytosol. rxn02346 (EC 4.1.2.20), encoded by DGEO_RS00285.

acetoin degradation
- NAD + CoA + ACTN <-> NADH + Acetyl-CoA + H+ + Acetaldehyde in the cytosol. acetyl-CoA:acetoin O-acetyltransferase (EC 2.3.1.190), encoded by DGEO_RS10535 and DGEO_RS10530.

ophiobolin F biosynthesis
- Isopentenyldiphosphate + Geranylgeranyl diphosphate -> PPi + H+ + pendp in the cytosol. geranylgeranyl-diphosphate:isopentenyl-diphosphate transtransferase (EC 2.5.1.81), encoded by DGEO_RS05150.

enterobacterial common antigen biosynthesis
- UDP-N-acetylglucosamine + Undecaprenylphosphate <-> UMP + Undecaprenyl diphospho N-acetyl-glucosamine in the cytosol. UDP-N-acetyl-D-glucosamine:undecaprenyl-phosphate N-acetyl-D-glucosamine phosphotransferase (EC 2.7.8.33), encoded by DGEO_RS09155.

Quinone Biosynthesis
- Isopentenyldiphosphate + pendp -> PPi + H+ + all-trans-Hexaprenyl diphosphate in the cytosol. PPTT (EC 2.5.1.-, 2.5.1.33), encoded by DGEO_RS05150.

Glycerolipid metabolism
- ATP + Glycerol <-> ADP + H+ + Glycerol-3-phosphate in the cytosol. ATP:glycerol 3-phosphotransferase (EC 2.7.1.30), encoded by DGEO_RS02360.
- NAD + Glycerol <-> NADH + H+ + D-Glyceraldehyde in the cytosol. Glycerol:NAD+ oxidoreductase (EC 1.1.1.-, 1.1.1.1, 1.1.1.21), encoded by DGEO_RS02370.

pyruvate fermentation to hexanol (engineered)
- NADH + H+ + (2E)-Hexenoyl-CoA -> NAD + Hexanoyl-CoA in the cytosol. trans-2-hexenoyl-CoA  reductase (NAD+) (EC 1.3.1.44), encoded by DGEO_RS06395 and DGEO_RS04800 and DGEO_RS06770.

long-chain fatty acid activation
- ATP + CoA + ocdca -> PPi + AMP + H+ + strcoa in the cytosol. acyl-coenzyme A ligase (EC 6.2.1.3), encoded by DGEO_RS02375 and DGEO_RS08045.
- ATP + CoA + Myristic acid -> PPi + AMP + H+ + Myristoyl-CoA in the cytosol. acyl-coenzyme A ligase (EC 6.2.1.3), encoded by DGEO_RS02375 and DGEO_RS08045.

Valine, leucine, and isoleucine metabolism
- NAD + 3-Hydroxyisobutyrate <-> NADH + H+ + 3-Oxo-2-methylpropanoate in the cytosol. 3-Hydroxy-2-methylpropanoate:NAD+ oxidoreductase (EC 1.1.1.31), encoded by DGEO_RS08100 or (DGEO_RS06485 and DGEO_RS05770).
- NAD + 2-Isopropylmalate -> NADH + CO2 + 4MOP in the cytosol. 3-isopropylmalate dehydrogenase, no gene assigned.

Carbon fixation pathways in prokaryotes
- Fumarate + FADH2 -> FAD + Succinate + H+ in the cytosol. Succinate:(acceptor) oxidoreductase (EC 1.3.99.1), encoded by DGEO_RS07150 or (DGEO_RS07140 and DGEO_RS07145).

superpathway of cytosolic glycolysis (plants), pyruvate dehydrogenase and TCA cycle
- NAD + CoA + 2-Oxoglutarate <-> NADH + CO2 + Succinyl-CoA in the cytosol. 2-Oxoglutarate dehydrogenase complex (EC 1.2.1.M9, 1.2.4.2, 1.8.1.4), encoded by DGEO_RS03295 or DGEO_RS04405 or DGEO_RS03290.

Channel-type facilitator
- H+ [extracellular space] + K+ [cytosol] <-> H+ [cytosol] + K+ [extracellular space]. potassium transport out via proton antiport (EC 2.A.37.-.-), encoded by DGEO_RS10650 or DGEO_RS10655.

trehalose biosynthesis I
- UDP-glucose + D-glucose-6-phosphate <-> UDP + Trehalose 6-phosphate in the cytosol. UDPglucose:D-glucose-6-phosphate 1-alpha-D-glucosyltransferase (EC 2.4.1.15), encoded by DGEO_RS02880.

Nucleotide Metabolism
- AMP + Triphosphate <-> ADP + PPi in the cytosol. adenylate kinase (Inorganic triphosphate), encoded by DGEO_RS11990.

arsenic detoxification (mammals)
- Arsenite [cytosol] <-> Arsenite [extracellular space]. arsenite transporter via uniport, encoded by DGEO_RS01175 and DGEO_RS02250.

Aminobenzoate degradation
- H2O + 4-Nitrophenyl phosphate -> Phosphate + PNP in the cytosol. 4-Nitrophenyl phosphate phosphohydrolase (EC 3.1.3.1, 3.1.3.2, 3.1.3.41), encoded by DGEO_RS00575 and DGEO_RS15035.

superpathway of histidine, purine, and pyrimidine biosynthesis
- S-Dihydroorotate + Ubiquinone-8 -> Orotate + Ubiquinol-8 in the cytosol. (S)-dihydroorotate:quinone oxidoreductase (EC 1.3.3.1, 1.3.5.2), encoded by DGEO_RS05175.

Transport, Outer Membrane Porin
- K+ [extracellular space] <-> K+ [cytosol]. Potassium uptake (EC 1.A.1.-.-), encoded by DGEO_RS11925.

Respiration
- NADP + H+ + Reducedferredoxin <-> NADPH + Oxidizedferredoxin in the cytosol. Ferredoxin:NADP+ oxidoreductase (EC 1.18.1.2), encoded by DGEO_RS07785.

sedoheptulose bisphosphate bypass
- ATP + Sedoheptulose7-phosphate <-> ADP + H+ + Sedoheptulose 1,7-bisphosphate in the cytosol. ATP:Sedoheptulose 7-phosphate 1-phosphotransferase (EC 2.7.1.11), encoded by DGEO_RS10925.

pentose phosphate pathway (oxidative branch) I
- NADP + D-glucose-6-phosphate <-> NADPH + H+ + 6-phospho-D-glucono-1-5-lactone in the cytosol. D-glucose-6-phosphate:NADP+ 1-oxidoreductase (EC 1.1.1.363, 1.1.1.49), encoded by DGEO_RS12645.

Fatty acid activation
- ATP + CoA + octadecenoate -> PPi + AMP + Octadecenoyl-CoA in the cytosol. fatty-acid--CoA ligase (octadecenoate), encoded by DGEO_RS02375 and DGEO_RS08045.

Lipid A-core biosynthesis (E. coli K-12)
- 3 H+ + kdo2-lipid a + ADP-L-glycero-D-manno-heptose -> ADP + heptosyl-kdo2-lipidA in the cytosol. heptosyltransferase I (LPS core synthesis) (EC 2.4.-.-), no gene assigned.
- ADP-L-glycero-D-manno-heptose + heptosyl-kdo2-lipidA -> ADP + heptosyl-heptosyl-kdo2-lipidA in the cytosol. heptosyltransferase II (LPS core synthesis) (EC 2.-.-.-), no gene assigned.

L-lysine biosynthesis I
- Pyruvate + L-Aspartate4-semialdehyde -> 2 H2O + H+ + Dihydrodipicolinate in the cytosol. L-Aspartate-4-semialdehyde hydro-lyase (adding pyruvate and cyclizing) (EC 4.2.1.52), no gene assigned.

Fatty acid synthesis
- 15 NADPH + Acetyl-CoA + 22 H+ + 8 Malonyl-CoA -> 7 H2O + 15 NADP + 9 CoA + 8 CO2 + octadecenoate in the cytosol. b-ketoacyl synthetase (n-C18:1), no gene assigned.

superpathway of (Kdo)2-lipid A biosynthesis
- D-Ribulose5-phosphate -> D-Arabinose5-phosphate in the cytosol. D-arabinose-5-phosphate aldose-ketose-isomerase (EC 5.3.1.13), no gene assigned.